seed.pwy235 in an organism or community that the file does not name
Subsystem of Bacillota_E_sp_3 (MetabioinfomicsLab/Sanguineti_2025_code), a genome-scale metabolic model of an organism or community that the file does not name. It holds 5 reactions and 2 genes.

1. Biotin:CoA ligase (AMP-forming), EC 6.3.4.15
   ATP + BIOT => PPi + Biotinyl-5-AMP  (cytosol)
   Genes: mca_mca_bin_173119_contig_140896_2444_1482

2. Biotinyl-5'-AMP:apo-[carboxylase] ligase (AMP-forming), EC 6.3.4.15
   Biotinyl-5-AMP + Apo-[carboxylase] => H+ + AMP + Holo-[carboxylase]  (cytosol)
   Genes: mca_mca_bin_173119_contig_140896_2444_1482

3. 2,3,4,5-Tetrahydrodipicolinate:NAD+ oxidoreductase, EC 1.3.1.26, 1.17.1.8
   H+ + NADH + (2S,4S)-4-Hydroxy-2,3,4,5-tetrahydrodipicolinate => H2O + NAD + tetrahydrodipicolinate  (cytosol)
   Genes: mca_mca_bin_173119_contig_145335_244_1260

4. 2,3,4,5-Tetrahydrodipicolinate:NADP+ oxidoreductase, EC 1.3.1.26, 1.17.1.8
   H+ + NADPH + (2S,4S)-4-Hydroxy-2,3,4,5-tetrahydrodipicolinate => H2O + NADP + tetrahydrodipicolinate  (cytosol)
   Genes: mca_mca_bin_173119_contig_145335_244_1260

5. Biotin:apo-[acetyl-CoA:carbondioxide ligase (ADP-forming)] ligase (AMP-forming), EC 6.3.4.15
   ATP + BIOT + Apo-[acetyl-CoA carboxylase] => H+ + AMP + PPi + Holo-[acetyl-CoA carboxylase]  (cytosol)
   Genes: mca_mca_bin_173119_contig_140896_2444_1482

Genes: mca_mca_bin_173119_contig_140896_2444_1482, mca_mca_bin_173119_contig_145335_244_1260